De Novo Triacylglycerol Biosynthesis TG(8:0/i-21:0/12:0) (PW164035)

Organism: Bos taurus
Category: Metabolic
Propagated by homology from PW038682

Description
A triglyceride (TG, triacylglycerol, TAG, or triacylglyceride) is an ester derived from glycerol and three fatty acids. Triglycerides are the main constituents of body fat in humans and other animals, as well as vegetable fat. They are also present in the blood to enable the bidirectional transference of adipose fat and blood glucose from the liver, and are a major component of human skin oils. (Wikipedia) De novo biosynthesis of triglycerides is also known as the phosphatidic acid pathway, and it is mainly associated with the liver and adipose tissue. All membrane-localized enzymes are coloured dark green in the image. First, dihydroxyacetone phosphate (or glycerone phosphate) from glycolysis is used by the cytosolic enzyme glycerol-3-phosphate dehydrogenase [NAD(+)] to synthesize sn-glycerol 3-phosphate. Second, the mitochondrial outer membrane enzyme glycerol-3-phosphate acyltransferase esterifies an acyl-group to the sn-1 position of sn-glycerol 3-phosphate to form 1-acyl-sn-glycerol 3-phosphate (lysophosphatidic acid or LPA). The next three steps are localized to the endoplasmic reticulum membrane. The enzyme 1-acyl-sn-glycerol-3-phosphate acyltransferase converts LPA into phosphatidic acid (1,2-diacyl-sn-glycerol 3-phosphate) by esterifying an acyl-group to the sn-2 position of the glycerol backbone. Next, magnesium-dependent phosphatidate phosphatase catalyzes the conversion of phosphatidic acid into diacylglycerol. Last, the enzyme diacylglycerol O-acyltransferase synthesizes triacylglycerol from diacylglycerol and a fatty acyl-CoA.

Proteins
Glycerol-3-phosphate dehydrogenase [NAD(+)], cytoplasmic (GPD1, Q5EA88)

Metabolites
Coenzyme A; DG(8:0/i-21:0/0:0); Dihydroxyacetone phosphate; Glycerol 3-phosphate; Hydrogen Ion; Isoheneicosanoyl-CoA; Lauroyl-CoA; LysoPA(8:0/0:0); NAD; NADH; Octanoyl-CoA; PA(8:0/i-21:0); Phosphate; TG(8:0/i-21:0/12:0); Water

Reactions among these elements
1. Dihydroxyacetone phosphate + NADH => Glycerol 3-phosphate + NAD; catalysed by Glycerol-3-phosphate dehydrogenase [NAD(+)], cytoplasmic (GPD1)
2. Octanoyl-CoA + Glycerol 3-phosphate => Coenzyme A + LysoPA(8:0/0:0); catalysed by Glycerol-3-phosphate acyltransferase (GNPAT)
3. LysoPA(8:0/0:0) + Isoheneicosanoyl-CoA => Coenzyme A + PA(8:0/i-21:0); catalysed by 1-Acyl-sn-glycerol-3-phosphate acyltransferase (AGPAT1)
4. PA(8:0/i-21:0) + Water => DG(8:0/i-21:0/0:0) + Phosphate; catalysed by Phosphatidate phosphatase
5. DG(8:0/i-21:0/0:0) + Lauroyl-CoA => TG(8:0/i-21:0/12:0) + Coenzyme A; catalysed by Diacylglycerol O-acyltransferase